Glycolysis / Gluconeogenesis in Lacticaseibacillus casei
Subsystem of Lactobacillus casei strain Z11 (Tjmoutinho/Lactobacillus), a genome-scale metabolic model of Lacticaseibacillus casei. It holds 22 reactions and 27 genes.
The model file names no subsystems; reactions are grouped by the subsystem or pathway that their identifiers have in BiGG, VMH, KEGG or MetaCyc, so a group may be only a fragment of its pathway.

1. ATP:oxaloacetate carboxy-lyase (transphosphorylating;phosphoenolpyruvate-forming) (rxn00247_c), EC 4.1.1.49
   ATP + Oxaloacetate => ADP + CO2 + Phosphoenolpyruvate  (cytosol)
   Genes: 1582__SBML_DOTNSBML_DOT__peg_._2100

2. ITP:oxaloacetate carboxy-lyase (adding ITP; phosphoenolpyruvate-forming) (rxn00519_c), EC 4.1.1.32
   Oxaloacetate + ITP <=> CO2 + Phosphoenolpyruvate + IDP  (cytosol)
   Genes: 1582__SBML_DOTNSBML_DOT__peg_._1338

3. ATP:pyruvate 2-O-phosphotransferase (rxn00148_c), EC 2.7.1.40
   ATP + Pyruvate <=> ADP + Phosphoenolpyruvate + H+  (cytosol)
   Genes: 1582__SBML_DOTNSBML_DOT__peg_._813

4. 2-phospho-D-glycerate hydro-lyase (phosphoenolpyruvate-forming) (rxn00459_c), EC 4.2.1.11
   2-Phospho-D-glycerate <=> H2O + Phosphoenolpyruvate  (cytosol)
   Genes: 1582__SBML_DOTNSBML_DOT__peg_._2045

5. Salicin 6-phosphate glucohydrolase (rxn03482_c), EC 3.2.1.86
   H2O + Salicin-6P => beta-D-Glucose 6-phosphate + Saligenin  (cytosol)
   Genes: (1582__SBML_DOTNSBML_DOT__peg_._1790 or 1582__SBML_DOTNSBML_DOT__peg_._2263) or (1582__SBML_DOTNSBML_DOT__peg_._1790 or 1582__SBML_DOTNSBML_DOT__peg_._2263)

6. beta-D-Glucose 6-phosphate ketol-isomerase (rxn02380_c), EC 5.3.1.9
   beta-D-Glucose 6-phosphate <=> D-fructose-6-phosphate  (cytosol)
   Genes: 1582__SBML_DOTNSBML_DOT__peg_._1993

7. ATP:beta-D-glucose 6-phosphotransferase (rxn01169_c), EC 2.7.1.1, 2.7.1.2
   ATP + beta-D-Glucose <=> ADP + H+ + beta-D-Glucose 6-phosphate  (cytosol)
   Genes: 1582__SBML_DOTNSBML_DOT__peg_._1306

8. alpha-D-Glucose 6-phosphate ketol-isomerase (rxn01977_c), EC 5.1.3.15, 5.3.1.9
   D-glucose-6-phosphate <=> beta-D-Glucose 6-phosphate  (cytosol)
   Genes: 1582__SBML_DOTNSBML_DOT__peg_._1993

9. D-Glyceraldehyde-3-phosphate:NAD+ oxidoreductase(phosphorylating) (rxn00781_c), EC 1.2.1.12, 1.2.1.59
   NAD + Phosphate + Glyceraldehyde3-phosphate <=> NADH + H+ + 1,3-Bisphospho-D-glycerate  (cytosol)
   Genes: 1582__SBML_DOTNSBML_DOT__peg_._2048

10. ATP:3-phospho-D-glycerate 1-phosphotransferase (rxn01100_c), EC 2.7.2.3
   ATP + 3-Phosphoglycerate <=> ADP + 1,3-Bisphospho-D-glycerate  (cytosol)
   Genes: 1582__SBML_DOTNSBML_DOT__peg_._2047

11. 3-phospho-D-glycerate 1,2-phosphomutase (rxn01216_c), EC 5.4.2.1, 5.4.2.4
   H+ + 1,3-Bisphospho-D-glycerate <=> DPG  (cytosol)
   Genes: 1582__SBML_DOTNSBML_DOT__peg_._2068

12. GTP:oxaloacetate carboxy-lyase (adding GTP;phosphoenolpyruvate-forming) (rxn00305_c), EC 4.1.1.32
   Oxaloacetate + GTP => CO2 + GDP + Phosphoenolpyruvate  (cytosol)
   Genes: 1582__SBML_DOTNSBML_DOT__peg_._1338

13. (S)-Lactate:NAD+ oxidoreductase (rxn00499_c), EC 1.1.1.27
   NAD + L-Lactate <=> NADH + Pyruvate + H+  (cytosol)
   Genes: (1582__SBML_DOTNSBML_DOT__peg_._1633 or 1582__SBML_DOTNSBML_DOT__peg_._2430 or 1582__SBML_DOTNSBML_DOT__peg_._2705 or 1582__SBML_DOTNSBML_DOT__peg_._340) or (1582__SBML_DOTNSBML_DOT__peg_._1633 or 1582__SBML_DOTNSBML_DOT__peg_._2430 or 1582__SBML_DOTNSBML_DOT__peg_._2705 or 1582__SBML_DOTNSBML_DOT__peg_._340)

14. pyruvate:thiamin diphosphate acetaldehydetransferase (decarboxylating) (rxn00011_c), EC 1.2.4.1, 2.2.1.6, 4.1.1.1
   Pyruvate + TPP + H+ => CO2 + 2-Hydroxyethyl-ThPP  (cytosol)
   Genes: 1582__SBML_DOTNSBML_DOT__peg_._954 or (1582__SBML_DOTNSBML_DOT__peg_._2426 and 1582__SBML_DOTNSBML_DOT__peg_._2427)

15. 2-(alpha-Hydroxyethyl)thiamine diphosphate:lipoamide (rxn02342_c), EC 1.2.4.1
   Lipoamide + 2-Hydroxyethyl-ThPP <=> TPP + S-Acetyldihydrolipoamide  (cytosol)
   Genes: 1582__SBML_DOTNSBML_DOT__peg_._2426 and 1582__SBML_DOTNSBML_DOT__peg_._2427

16. acetyl-CoA:enzyme N6-(dihydrolipoyl)lysine S-acetyltransferase (rxn01871_c), EC 2.3.1.12
   Acetyl-CoA + Dihydrolipoamide <=> CoA + S-Acetyldihydrolipoamide  (cytosol)
   Genes: 1582__SBML_DOTNSBML_DOT__peg_._2428

17. D-glyceraldehyde-3-phosphate aldose-ketose-isomerase (rxn00747_c), EC 5.3.1.1
   Glyceraldehyde3-phosphate <=> Glycerone-phosphate  (cytosol)
   Genes: 1582__SBML_DOTNSBML_DOT__peg_._2046

18. Arbutin 6-phosphate glucohydrolase (rxn03481_c), EC 3.2.1.86
   H2O + Arbutin-6P => Quinol + beta-D-Glucose 6-phosphate  (cytosol)
   Genes: (1582__SBML_DOTNSBML_DOT__peg_._1790 or 1582__SBML_DOTNSBML_DOT__peg_._2263) or (1582__SBML_DOTNSBML_DOT__peg_._1790 or 1582__SBML_DOTNSBML_DOT__peg_._2263)

19. 2-Phospho-D-glycerate 2,3-phosphomutase (rxn01106_c), EC 5.4.2.1, 5.4.2.11, 5.4.2.12
   2-Phospho-D-glycerate <=> 3-Phosphoglycerate  (cytosol)
   Genes: 1582__SBML_DOTNSBML_DOT__peg_._2499 or 1582__SBML_DOTNSBML_DOT__peg_._413

20. Ethanol:NAD+ oxidoreductase (rxn00543_c), EC 1.1.1.1, 1.1.1.71
   NAD + Ethanol <=> NADH + H+ + Acetaldehyde  (cytosol)
   Genes: (1582__SBML_DOTNSBML_DOT__peg_._185 or 1582__SBML_DOTNSBML_DOT__peg_._294) or (1582__SBML_DOTNSBML_DOT__peg_._185 or 1582__SBML_DOTNSBML_DOT__peg_._294)

21. alpha-D-Glucose 1-phosphate 1,6-phosphomutase (rxn00704_c), EC 5.4.2.2, 5.4.2.5
   Glucose-1-phosphate <=> D-glucose-6-phosphate  (cytosol)
   Genes: 1582__SBML_DOTNSBML_DOT__peg_._2031

22. D-glucose 1-epimerase (rxn01171_c), EC 5.1.3.3
   D-Glucose <=> beta-D-Glucose  (cytosol)
   Genes: 1582__SBML_DOTNSBML_DOT__peg_._1803 or 1582__SBML_DOTNSBML_DOT__peg_._665